One subsystem of P2_F9 (Mvgnu/glyclact), a genome-scale metabolic model of an organism or community that the file does not name: 31 reactions and 50 genes.
The model file names no subsystems; reactions are grouped by the subsystem or pathway that their identifiers have in BiGG, VMH, KEGG or MetaCyc, so a group may be only a fragment of its pathway.

- N2-Acetyl-L-ornithine + H2O => Acetate + Ornithine in the cytosol. Acetylornithine deacetylase (EC 3.5.1.14, 3.5.1.16), encoded by MMFFGEPD_00225 or MMFFGEPD_03496.
- Ornithine <=> Ammonium + L-Proline in the cytosol. Ornithine cyclodeaminase (EC 4.3.1.12), encoded by MMFFGEPD_04847.
- NAD+ + L-Proline => 1-Pyrroline-5-carboxylate + 2 H+ + NADH in the cytosol. Proline oxidase  L proline  NAD (EC 1.5.1.2, 1.5.99.8), encoded by MMFFGEPD_02123.
- 1-Pyrroline-5-carboxylate + 2 H2O + NAD+ => L-Glutamate + H+ + NADH in the cytosol. 1-pyrroline-5-carboxylate dehydrogenase (EC 1.2.1.88, 1.5.1.12), encoded by MMFFGEPD_05732.
- Acetyl-CoA + L-Glutamate => N-Acetyl-L-glutamate + CoA + H+ in the cytosol. N-acetylglutamate synthase (EC 2.3.1.1), encoded by MMFFGEPD_00241 or MMFFGEPD_04483 or MMFFGEPD_05864.
- N-Acetyl-L-glutamate + ATP => N-Acetyl-L-glutamyl 5-phosphate + ADP in the cytosol. Acetylglutamate kinase (EC 2.7.2.8), encoded by MMFFGEPD_00242.
- N-Acetyl-L-glutamate 5-semialdehyde + NADP+ + Phosphate <=> N-Acetyl-L-glutamyl 5-phosphate + H+ + NADPH in the cytosol. N-acetyl-g-glutamyl-phosphate reductase (EC 1.2.1.38), encoded by MMFFGEPD_00240.
- N2-Acetyl-L-ornithine + 2-Oxoglutarate <=> N-Acetyl-L-glutamate 5-semialdehyde + L-Glutamate in the cytosol. Acetylornithine transaminase (EC 2.6.1.11), encoded by MMFFGEPD_00243 or MMFFGEPD_01368.
- ATP + L-Glutamate => ADP + L-Glutamate 5-phosphate in the cytosol. Glutamate 5-kinase (EC 2.7.2.11), encoded by MMFFGEPD_01335.
- L-Glutamate 5-phosphate + H+ + NADPH => L-Glutamate 5-semialdehyde + NADP+ + Phosphate in the cytosol. Glutamate-5-semialdehyde dehydrogenase (EC 1.2.1.41), encoded by MMFFGEPD_01334.
- 2-Oxoglutarate + Ornithine <=> L-Glutamate 5-semialdehyde + L-Glutamate in the cytosol. Ornithine transaminase (EC 2.6.1.13), encoded by MMFFGEPD_01368 or MMFFGEPD_03682.
- 1-Pyrroline-5-carboxylate + 2 H+ + NADPH => NADP+ + L-Proline in the cytosol. Pyrroline-5-carboxylate reductase (EC 1.5.1.2), encoded by MMFFGEPD_00044 or MMFFGEPD_00236 or MMFFGEPD_01337 or MMFFGEPD_01476 or MMFFGEPD_05224.
- L-Proline <=> D-Proline + H+ in the cytosol. PROR, encoded by MMFFGEPD_02462 or MMFFGEPD_05481.
- 1-Pyrroline-5-carboxylate + 2 H+ + NADH => NAD+ + L-Proline in the cytosol. Pyrroline-5-carboxylate reductase(nadh) (EC 1.5.1.2, 1.5.99.8), encoded by MMFFGEPD_01476.
- S-Adenosyl-L-methionine + H+ => S-Adenosylmethioninamine + CO2 in the cytosol. Adenosylmethionine decarboxylase (EC 4.1.1.50), encoded by MMFFGEPD_03913.
- S-Adenosylmethioninamine + Putrescine => 5-Methylthioadenosine + H+ + Spermidine in the cytosol. Spermidine synthase (EC 2.5.1.16), encoded by MMFFGEPD_03235.
- 5-Methylthioadenosine + H2O => 5-Methylthio-D-ribose + Adenine in the cytosol. Methylthioadenosine nucleosidase (EC 3.2.2.16, 3.2.2.9), encoded by MMFFGEPD_02496 or MMFFGEPD_02729 or MMFFGEPD_05327.
- 5-Methylthio-D-ribose + ATP => 5-Methylthio-5-deoxy-D-ribose 1-phosphate + ADP + H+ in the cytosol. 5-methylthioribose kinase (EC 2.7.1.100), encoded by MMFFGEPD_00344.
- 5-Methylthio-5-deoxy-D-ribose 1-phosphate <=> 5-Methylthio-5-deoxy-D-ribulose 1-phosphate in the cytosol. 5-methylthioribose-1-phosphate isomerase (EC 5.3.1.23), encoded by MMFFGEPD_00345 or MMFFGEPD_04219.
- 5-Methylthio-5-deoxy-D-ribulose 1-phosphate => 2,3-diketo-5-methylthio-1-phosphopentane + H2O in the cytosol. 5-Methylthio-5-deoxy-D-ribulose 1-phosphate dehydratase (EC 4.2.1.109), encoded by MMFFGEPD_00337.
- H2O + L-Prolinylglycine => Glycine + L-Proline in the cytosol. Aminopeptidase (pro-gly), encoded by MMFFGEPD_02209.
- L-Aspartate + ATP + L-Citrulline => AMP + N(omega)-(L-Arginino)succinate + H+ + Diphosphate in the cytosol. Argininosuccinate synthase (EC 6.3.4.5), encoded by MMFFGEPD_03962.
- N(omega)-(L-Arginino)succinate <=> L-Arginine + Fumarate in the cytosol. Argininosuccinate lyase (EC 4.3.2.1), encoded by MMFFGEPD_03961 or MMFFGEPD_04263.
- L-Arginine + H+ => Agmatine + CO2 in the cytosol. Arginine decarboxylase (EC 4.1.1.19), encoded by MMFFGEPD_00420.
- Agmatine + H2O => Putrescine + Urea in the cytosol. Agmatinase (EC 3.5.3.11), encoded by MMFFGEPD_03236.
- 2-Oxoglutarate + Putrescine => 4-Aminobutanal + L-Glutamate in the cytosol. Putrescine Transaminase (EC 2.6.1.29, 2.6.1.82), encoded by MMFFGEPD_01124.
- 4-Aminobutanal + H2O + NAD+ => 4-Aminobutanoate + 2 H+ + NADH in the cytosol. Aminobutyraldehyde dehydrogenase (EC 1.2.1.-, 1.2.1.19, 1.2.1.3), encoded by MMFFGEPD_04268 or MMFFGEPD_04531 or MMFFGEPD_04922.
- 4-Aminobutanoate + 2-Oxoglutarate => L-Glutamate + Succinic semialdehyde in the cytosol. 4-aminobutyrate transaminase (EC 2.6.1.19), encoded by MMFFGEPD_02985 or MMFFGEPD_04604 or MMFFGEPD_05748.
- H2O + NAD+ + Succinic semialdehyde => 2 H+ + NADH + Succinate in the cytosol. Succinate-semialdehyde dehydrogenase (NAD) (EC 1.2.1.16, 1.2.1.24), encoded by MMFFGEPD_02942 or MMFFGEPD_02989 or MMFFGEPD_05750.
- H2O + NADP+ + Succinic semialdehyde => 2 H+ + NADPH + Succinate in the cytosol. Succinate-semialdehyde dehydrogenase (NADP) (EC 1.2.1.16, 1.2.1.79), encoded by MMFFGEPD_02989 or MMFFGEPD_04503 or MMFFGEPD_05750.
- 2 ATP + L-Glutamine + H2O + Bicarbonate => 2 ADP + Carbamoyl phosphate + L-Glutamate + 2 H+ + Phosphate in the cytosol. Carbamoyl-phosphate synthase (glutamine-hydrolysing) (EC 6.3.5.5), encoded by MMFFGEPD_00499 and MMFFGEPD_00500.

Genes: MMFFGEPD_02985, MMFFGEPD_04604, MMFFGEPD_05748, MMFFGEPD_04268, MMFFGEPD_04531, MMFFGEPD_04922, MMFFGEPD_00242, MMFFGEPD_00241, MMFFGEPD_04483, MMFFGEPD_05864, MMFFGEPD_00225, MMFFGEPD_03496, MMFFGEPD_00243, MMFFGEPD_01368, MMFFGEPD_03913, MMFFGEPD_03236, MMFFGEPD_00240, MMFFGEPD_02209, MMFFGEPD_00420, MMFFGEPD_03961, MMFFGEPD_04263, MMFFGEPD_03962, MMFFGEPD_00499, MMFFGEPD_00500, MMFFGEPD_01334, MMFFGEPD_01335, MMFFGEPD_00337, MMFFGEPD_02496, MMFFGEPD_02729, MMFFGEPD_05327, MMFFGEPD_00345, MMFFGEPD_04219, MMFFGEPD_00344, MMFFGEPD_04847, MMFFGEPD_03682, MMFFGEPD_05732, MMFFGEPD_00044, MMFFGEPD_00236, MMFFGEPD_01337, MMFFGEPD_01476, MMFFGEPD_05224, MMFFGEPD_02123, MMFFGEPD_02462, MMFFGEPD_05481, MMFFGEPD_01124, MMFFGEPD_03235, MMFFGEPD_02942, MMFFGEPD_02989, MMFFGEPD_05750, MMFFGEPD_04503

Subsystem: Arginine and proline metabolism